# Galactose metabolism - Brevundimonas sp. GW460-12-10-14-LB2
KEGG pathway brg00052
Organism: Brevundimonas sp. GW460-12-10-14-LB2 (Prokaryotes > Bacteria > Alphaproteobacteria > Brevundimonas)
Genes are placed on KEGG's reference pathway by orthology. The organism may not use every step.
Class: Metabolism > Carbohydrate metabolism

Reactions
D-Galactose <=> alpha-D-Galactose (R10619, EC 5.1.3.3). Catalysed by aldose 1-epimerase: A4249_02080.
UDP-alpha-D-galactose <=> UDP-alpha-D-galactofuranose (R00505, EC 5.4.99.9). Catalysed by UDP-galactopyranose mutase: A4249_02980.
2-Dehydro-3-deoxy-D-galactonate => 2-Dehydro-3-deoxy-6-phospho-D-galactonate. ATP + 2-Dehydro-3-deoxy-D-galactonate <=> ADP + 2-Dehydro-3-deoxy-6-phospho-D-galactonate (R03387, EC 2.7.1.58). Catalysed by 2-dehydro-3-deoxygalactonokinase: A4249_01970.
2-Dehydro-3-deoxy-6-phospho-D-galactonate => D-Glyceraldehyde 3-phosphate. 2-Dehydro-3-deoxy-6-phospho-D-galactonate <=> Pyruvate + D-Glyceraldehyde 3-phosphate (R01064, EC 4.1.2.21). Catalysed by 2-dehydro-3-deoxyphosphogalactonate aldolase: A4249_01965.
Sucrose => D-Glucose + D-Fructose. Sucrose + H2O <=> D-Fructose + D-Glucose (R00801, EC 3.2.1.20). Catalysed by alpha-glucosidase: A4249_09960, A4249_09970.
D-Glucose 1-phosphate <=> UDP-glucose. UTP + D-Glucose 1-phosphate <=> Diphosphate + UDP-glucose (R00289, EC 2.7.7.9). Catalysed by UTP--glucose-1-phosphate uridylyltransferase: A4249_14890.
D-Glucose 1-phosphate <=> alpha-D-Glucose 6-phosphate (R00959, EC 5.4.2.2). Catalysed by phosphoglucomutase: A4249_00035; phosphomannomutase / phosphoglucomutase: A4249_13075.
